One subsystem of lane122s000604_bin.2.o (franciscozorrilla/soil_auxo), a genome-scale metabolic model of an organism or community that the file does not name: 21 reactions and 21 genes.
The model file names no subsystems; reactions are grouped by the subsystem or pathway that their identifiers have in BiGG, VMH, KEGG or MetaCyc, so a group may be only a fragment of its pathway.

1. 3-deoxy-D-arabino-heptulosonate 7-phosphate synthetase, EC 2.5.1.54
   D-Erythrose 4-phosphate + H2O + Phosphoenolpyruvate => 2-Dehydro-3-deoxy-D-arabino-heptonate 7-phosphate + Phosphate  (cytosol)
   Genes: k141_194450_flag_0_multi_1_0000_len_4162_2

2. 3-dehydroquinate synthase, EC 4.2.3.4
   2-Dehydro-3-deoxy-D-arabino-heptonate 7-phosphate => 3-Dehydroquinate + Phosphate  (cytosol)
   Genes: k141_25189_flag_1_multi_3_0000_len_6784_6 or k141_346815_flag_1_multi_3_0000_len_3100_1

3. 3-dehydroquinate dehydratase, irreversible, EC 4.2.1.10
   3-Dehydroquinate => 3-Dehydroshikimate + H2O  (cytosol)
   Genes: k141_346815_flag_1_multi_3_0000_len_3100_2

4. Shikimate dehydrogenase, EC 1.1.1.25, 1.1.1.282
   3-Dehydroshikimate + H+ + NADPH <=> NADP+ + Shikimate  (cytosol)
   Genes: k141_25189_flag_1_multi_3_0000_len_6784_4

5. Shikimate kinase, EC 2.7.1.71
   ATP + Shikimate => ADP + H+ + Shikimate 5-phosphate  (cytosol)
   Genes: k141_25189_flag_1_multi_3_0000_len_6784_6

6. 3-phosphoshikimate 1-carboxyvinyltransferase, EC 2.5.1.19
   Phosphoenolpyruvate + Shikimate 5-phosphate <=> 5-O-(1-Carboxyvinyl)-3-phosphoshikimate + Phosphate  (cytosol)
   Genes: k141_194450_flag_0_multi_1_0000_len_4162_4

7. Chorismate synthase, EC 4.2.3.5
   5-O-(1-Carboxyvinyl)-3-phosphoshikimate => Chorismate + Phosphate  (cytosol)
   Genes: k141_25189_flag_1_multi_3_0000_len_6784_5

8. Anthranilate synthase, EC 4.1.3.27
   Chorismate + L-Glutamine => Anthranilate + L-Glutamate + H+ + Pyruvate  (cytosol)
   Genes: k141_3308_flag_0_multi_2_9800_len_5388_1

9. Anthranilate phosphoribosyltransferase, EC 2.4.2.18
   Anthranilate + 5-Phospho-alpha-D-ribose 1-diphosphate => Diphosphate + N-(5-Phospho-D-ribosyl)anthranilate  (cytosol)

10. Phosphoribosylanthranilate isomerase (irreversible), EC 5.3.1.24
   N-(5-Phospho-D-ribosyl)anthranilate => 1-(2-Carboxyphenylamino)-1-deoxy-D-ribulose 5-phosphate  (cytosol)
   Genes: k141_270913_flag_1_multi_1_0000_len_1819_3 or k141_325640_flag_0_multi_1_0000_len_1911_1

11. Indole-3-glycerol-phosphate synthase, EC 4.1.1.48
   1-(2-Carboxyphenylamino)-1-deoxy-D-ribulose 5-phosphate + H+ => C'-(3-Indolyl)-glycerol 3-phosphate + CO2 + H2O  (cytosol)
   Genes: k141_325640_flag_0_multi_1_0000_len_1911_1

12. Tryptophan synthase (indoleglycerol phosphate), EC 4.2.1.20
   C'-(3-Indolyl)-glycerol 3-phosphate + L-Serine => Glyceraldehyde 3-phosphate + H2O + L-Tryptophan  (cytosol)
   Genes: k141_270913_flag_1_multi_1_0000_len_1819_2 or k141_552561_flag_0_multi_2_2905_len_4152_4 or k141_552561_flag_0_multi_2_2905_len_4152_5 or (k141_270913_flag_1_multi_1_0000_len_1819_2 and k141_552561_flag_0_multi_2_2905_len_4152_4) or (k141_271305_flag_1_multi_2_5142_len_2574_2 and k141_552561_flag_0_multi_2_2905_len_4152_4)

13. Tryptophanase (L-tryptophan), EC 4.1.99.1
   H2O + L-Tryptophan <=> Indole + Ammonium + Pyruvate  (cytosol)
   Genes: k141_40571_flag_0_multi_2_9898_len_2493_1

14. Tryptophan synthase (indole), EC 4.2.1.122, 4.2.1.20
   Indole + L-Serine => H2O + L-Tryptophan  (cytosol)
   Genes: k141_270913_flag_1_multi_1_0000_len_1819_2 or k141_552561_flag_0_multi_2_2905_len_4152_5

15. Tryptophan synthase (indoleglycerol phosphate), EC 4.1.2.8, 4.2.1.20
   C'-(3-Indolyl)-glycerol 3-phosphate => Glyceraldehyde 3-phosphate + Indole  (cytosol)
   Genes: k141_270913_flag_1_multi_1_0000_len_1819_2 or k141_552561_flag_0_multi_2_2905_len_4152_4 or k141_552561_flag_0_multi_2_2905_len_4152_5

16. Phenylalanine transaminase, EC 2.6.1.1, 2.6.1.5, 2.6.1.57, 2.6.1.9
   2-Oxoglutarate + L-Phenylalanine <=> L-Glutamate + Phenylpyruvate  (cytosol)
   Genes: k141_147422_flag_1_multi_1_0000_len_2086_2 or k141_175762_flag_1_multi_2_0000_len_3151_4 or k141_379907_flag_1_multi_3_4275_len_2908_3 or k141_502914_flag_1_multi_1_0000_len_1562_2

17. Tyrosine transaminase, EC 2.6.1.1, 2.6.1.5, 2.6.1.57, 2.6.1.9
   2-Oxoglutarate + L-Tyrosine <=> 3-(4-Hydroxyphenyl)pyruvate + L-Glutamate  (cytosol)
   Genes: k141_147422_flag_1_multi_1_0000_len_2086_2 or k141_502914_flag_1_multi_1_0000_len_1562_2

18. Tyrosine transaminase  irreversible, EC 2.6.1.1, 2.6.1.5, 2.6.1.57, 2.6.1.9
   3-(4-Hydroxyphenyl)pyruvate + L-Glutamate => 2-Oxoglutarate + L-Tyrosine  (cytosol)
   Genes: k141_175762_flag_1_multi_2_0000_len_3151_4

19. Chorismate mutase, EC 5.4.99.5
   Chorismate => Prephenate  (cytosol)
   Genes: k141_268840_flag_1_multi_1_0000_len_2016_2

20. Prephenate dehydrogenase, EC 1.3.1.12
   NAD+ + Prephenate => 3-(4-Hydroxyphenyl)pyruvate + CO2 + NADH  (cytosol)
   Genes: k141_194450_flag_0_multi_1_0000_len_4162_3

21. Prephenate dehydratase, EC 4.2.1.51, 4.2.1.91
   H+ + Prephenate => CO2 + H2O + Phenylpyruvate  (cytosol)
   Genes: k141_268840_flag_1_multi_1_0000_len_2016_2

Subsystem: Tyrosine, Tryptophan, and Phenylalanine Metabolism